SRR9206254.asm1 (Gibbons-Lab/2021_microbiome_course_data): Membrane bioenergetics
Organism: an organism or community that the file does not name
4 reactions and 8 genes.
The model file names no subsystems; reactions are grouped by the subsystem or pathway that their identifiers have in BiGG, VMH, KEGG or MetaCyc, so a group may be only a fragment of its pathway.

1. FMN reductase  NADPH dependent
   FMN C17H19N4O9P + H+ + Nicotinamide adenine dinucleotide phosphate - reduced → Flavin mononucleotide reduced C17H21N4O9P + Nicotinamide adenine dinucleotide phosphate  (cytosol)
   Genes: k141_128_16

2. Menaquinol oxidase  71 protons
   2 H+ [cytosol] + Menaquinol 7 [cytosol] + 0.5 O2 [cytosol] → H2O [cytosol] + 2 H+ [extracellular space] + Menaquinone 7 [cytosol]
   Genes: k141_627_83 or (k141_143_5 and k141_248_1 and k141_627_83)

3. NADH dehydrogenase  Menaquinone 7  no proton
   H+ + Menaquinone 7 + Nicotinamide adenine dinucleotide - reduced → Menaquinol 7 + Nicotinamide adenine dinucleotide  (cytosol)
   Genes: k141_603_10 or k141_714_121

4. Nitrate reductase
   2 H+ [cytosol] + Menaquinol 7 [cytosol] + Nitrate [cytosol] → H2O [cytosol] + 2 H+ [extracellular space] + Menaquinone 7 [cytosol] + Nitrite [cytosol]
   Genes: k141_559_6 or k141_647_8

Genes: k141_627_83, k141_143_5, k141_248_1, k141_128_16, k141_603_10, k141_714_121, k141_559_6, k141_647_8